Cardiolipin Biosynthesis CL(18:1(11Z)/18:0/18:1(9Z)/16:1(9Z)) (SMP0069967, PW070981)

Organism: Mus musculus
Category: Metabolic
Propagated by homology from PW029385

Reactions and transport
1. NADH + Dihydroxyacetone phosphate + Hydrogen Ion => NAD + Glycerol 3-phosphate; catalyst: Glycerol-3-phosphate dehydrogenase [NAD(+)], cytoplasmic (Gpd1)
2. Glycerol 3-phosphate + cis-Vaccenoyl-CoA => Coenzyme A + LPA(18:1(11Z)/0:0); catalyst: Glycerol-3-phosphate acyltransferase 1, mitochondrial (Gpam)
3. Stearoyl-CoA + LPA(18:1(11Z)/0:0) => Coenzyme A + PA(18:1(11Z)/18:0); catalyst: 1-acyl-sn-glycerol-3-phosphate acyltransferase epsilon (Agpat5)
4. Transport: PA(18:1(11Z)/18:0) [Mitochondrial Outer Membrane] => PA(18:1(11Z)/18:0) [Mitochondrial Inner Membrane]
5. Cytidine triphosphate + PA(18:1(11Z)/18:0) => CDP-DG(18:1(11Z)/18:0) + Pyrophosphate; catalyst: Phosphatidate cytidylyltransferase 2 (Cds2); EC 2.7.7.41
6. CDP-DG(18:1(11Z)/18:0) + Glycerol 3-phosphate => Cytidine monophosphate + PGP(18:1(11Z)/18:0); catalyst: CDP-diacylglycerol--glycerol-3-phosphate 3-phosphatidyltransferase, mitochondrial (Pgs1); EC 2.7.8.5
7. Water + PGP(18:1(11Z)/18:0) => Phosphate + PG(18:1(11Z)/18:0); catalyst: Phosphatidylglycerophosphatase and protein-tyrosine phosphatase 1 (Ptpmt1)
8. CDP-DG(18:1(9Z)/16:1(9Z)) + PG(18:1(11Z)/18:0) => Cytidine monophosphate + CL(18:1(11Z)/18:0/18:1(9Z)/16:1(9Z)); catalyst: Cardiolipin synthase (CMP-forming) (Crls1)

Linked pathways
Glycolysis via Dihydroxyacetone phosphate

Proteins
Glycerol-3-phosphate acyltransferase 1, mitochondrial (Gpam, Q61586); Phosphatidylglycerophosphatase and protein-tyrosine phosphatase 1 (Ptpmt1, Q66GT5); CDP-diacylglycerol--glycerol-3-phosphate 3-phosphatidyltransferase, mitochondrial (Pgs1, Q8BHF7); Phosphatidate cytidylyltransferase 2 (Cds2, Q99L43); 1-acyl-sn-glycerol-3-phosphate acyltransferase epsilon (Agpat5, Q9D1E8); Cardiolipin synthase (CMP-forming) (Crls1, Q80ZM8); Glycerol-3-phosphate dehydrogenase [NAD(+)], cytoplasmic (Gpd1, P13707)

Metabolites
CDP-DG(18:1(11Z)/18:0); CDP-DG(18:1(9Z)/16:1(9Z)); CL(18:1(11Z)/18:0/18:1(9Z)/16:1(9Z)); Coenzyme A; Cytidine monophosphate; Cytidine triphosphate; Dihydroxyacetone phosphate; Glycerol 3-phosphate; Hydrogen Ion; LPA(18:1(11Z)/0:0); NAD; NADH; PA(18:1(11Z)/18:0); PG(18:1(11Z)/18:0); PGP(18:1(11Z)/18:0); Phosphate; Pyrophosphate; Stearoyl-CoA; Water; cis-Vaccenoyl-CoA

Summary
Cardiolipin (CL) is an important component of the inner mitochondrial membrane where it constitutes about 20% of the total lipid composition. It is essential for the optimal function of numerous enzymes that are involved in mitochondrial energy metabolism (Wikipedia). Cardiolipin biosynthesis occurs mainly in the mitochondria, but there also exists an alternative synthesis route for CDP-diacylglycerol that takes place in the endoplasmic reticulum. This second route may supplement this pathway. All membrane-localized enzymes are coloured dark green in the image. First, dihydroxyacetone phosphate (or glycerone phosphate) from glycolysis is used by the cytosolic enzyme glycerol-3-phosphate dehydrogenase [NAD(+)] to synthesize sn-glycerol 3-phosphate. Second, the mitochondrial outer membrane enzyme glycerol-3-phosphate acyltransferase esterifies an acyl-group to the sn-1 position of sn-glycerol 3-phosphate to form 1-acyl-sn-glycerol 3-phosphate (lysophosphatidic acid or LPA). Third, the enzyme 1-acyl-sn-glycerol-3-phosphate acyltransferase converts LPA into phosphatidic acid (PA or 1,2-diacyl-sn-glycerol 3-phosphate) by esterifying an acyl-group to the sn-2 position of the glycerol backbone. PA is then transferred to the inner mitochondrial membrane to continue cardiolipin synthesis. Fourth, magnesium-dependent phosphatidate cytidylyltransferase catalyzes the conversion of PA into CDP-diacylglycerol. Fifth, CDP-diacylglycerol--glycerol-3-phosphate 3-phosphatidyltransferase synthesizes phosphatidylglycerophosphate (PGP). Sixth, phosphatidylglycerophosphatase and protein-tyrosine phosphatase dephosphorylates PGP to form phosphatidylglycerol (PG). Last, cardiolipin synthase catalyzes the synthesis of cardiolipin by transferring a phosphatidyl group from a second CDP-diacylglycerol to PG. It requires a divalent metal cation cofactor.

References
PMID 22409430